Pinene, camphor and geraniol degradation - Streptococcus iniae SF1
KEGG pathway sik00907
Organism: Streptococcus iniae SF1 (Prokaryotes > Bacteria > Bacilli > Streptococcus)
Derived from the reference map by orthology, which does not show that the pathway is active here.
Class: Metabolism > Metabolism of terpenoids and polyketides

[Reactions]
  7-Methyl-3-oxo-6-octenoyl-CoA => 5-Methylhex-4-enoyl-CoA. 7-Methyl-3-oxo-6-octenoyl-CoA + CoA <=> 5-Methylhex-4-enoyl-CoA + Acetyl-CoA (R08091, EC 2.3.1.16). Catalysed by acetyl-CoA acyltransferase: K710_0704.
  5-Methyl-3-oxo-4-hexenoyl-CoA => 3-Methylcrotonyl-CoA. 5-Methyl-3-oxo-4-hexenoyl-CoA + CoA <=> 3-Methylcrotonyl-CoA + Acetyl-CoA (R08095, EC 2.3.1.16). Catalysed by acetyl-CoA acyltransferase: K710_0704.
